AGORA2 Fusobacterium nucleatum subsp animalis OT 420: Pyrimidine synthesis
Organism: Fusobacterium nucleatum subsp animalis OT 420
7 reactions and 14 genes.

reaction | equation | compartment | EC | gene rule | PMID
CBPS: Carbamoyl-Phosphate Synthase (Glutamine-Hydrolysing) | 2 ATP + L-glutamine + Water + Bicarbonate => 2 ADP + Carbamoyl phosphate + L-glutamate + 2 proton + hydrogenphosphate | cytosol | 6.3.5.5 | 999414.3.1965_4.peg or 999414.3.1966_1.peg | -
ASPCT: aspartate carbamoyltransferase | L-aspartate + Carbamoyl phosphate => N-Carbamoyl-L-aspartate + proton + hydrogenphosphate | cytosol | 2.1.3.2 | 999414.3.1963_5.peg | -
DHORTS: Dihydroorotase | (S)-dihydroorotate + Water <=> N-Carbamoyl-L-aspartate + proton | cytosol | 3.5.2.3 | 999414.3.1964_6.peg | -
DHORDfum: Fumarate dependent DHORD | (S)-dihydroorotate + Fumarate => Orotate + Succinate | cytosol | 1.3.98.1 | 999414.3.1968_9.peg | -
OROTPT: Orotidine-5-phosphate pyrophosphate phosphoribosyltransferase | Orotate + 5-Phospho-alpha-D-ribose 1-diphosphate => Orotidine 5-phosphate + Diphosphate | cytosol | 2.4.2.10 | 999414.3.1972_13.peg | -
OMPDC: Orotidine-5-Phosphate Decarboxylase | proton + Orotidine 5-phosphate => Carbon dioxide + UMP | cytosol | 4.1.1.23 | 999414.3.1970_14.peg | -
YUMPS: yUMP synthetase | alpha-D-Ribose 5-phosphate + uracil <=> Water + Pseudouridine 5-phosphate | cytosol | 4.2.1.70 | (NG73_RS09760 and NG73_RS02715) or (NG73_RS08650 and unknown gene and (NG73_RS09810 or NG73_RS01445) and unknown genes and (NG73_RS08090 or NG73_RS08295)) | -